A KEGG organism pathway
Organism: Shigella flexneri 2002017 (serotype Fxv) (Prokaryotes > Bacteria > Enterobacteria > Shigella)
Derived from the reference map by orthology, which does not show that the pathway is active here.

[Reaction sequence 1]
1) GTP => 2,5-Diamino-6-(5-phospho-D-ribosylamino)pyrimidin-4(3H)-one. GTP + 4 H2O <=> Formate + 2,5-Diamino-6-(5-phospho-D-ribosylamino)pyrimidin-4(3H)-one + 2 Orthophosphate (R00425, EC 3.5.4.25). Catalysed by GTP cyclohydrolase II: ribA (SFxv_1452).
2) 2,5-Diamino-6-(5-phospho-D-ribosylamino)pyrimidin-4(3H)-one => 5-Amino-6-(5'-phosphoribosylamino)uracil. 2,5-Diamino-6-(5-phospho-D-ribosylamino)pyrimidin-4(3H)-one + H2O <=> 5-Amino-6-(5'-phosphoribosylamino)uracil + Ammonia (R03459, EC 3.5.4.26). Catalysed by diaminohydroxyphosphoribosylaminopyrimidine deaminase / 5-amino-6-(5-phosphoribosylamino)uracil reductase: ribD (SFxv_0391).
3) 5-Amino-6-(5'-phosphoribosylamino)uracil => 5-Amino-6-(5'-phospho-D-ribitylamino)uracil. 5-Amino-6-(5'-phospho-D-ribitylamino)uracil + NADP+ <=> 5-Amino-6-(5'-phosphoribosylamino)uracil + NADPH + H+ (R03458, EC 1.1.1.193). Catalysed by diaminohydroxyphosphoribosylaminopyrimidine deaminase / 5-amino-6-(5-phosphoribosylamino)uracil reductase: ribD.
4) 5-Amino-6-(5'-phospho-D-ribitylamino)uracil => 5-Amino-6-(1-D-ribitylamino)uracil. 5-Amino-6-(5'-phospho-D-ribitylamino)uracil + H2O <=> 5-Amino-6-(1-D-ribitylamino)uracil + Orthophosphate (R07280, EC 3.1.3.104). Catalysed by FMN hydrolase / 5-amino-6-(5-phospho-D-ribitylamino)uracil phosphatase: SFxv_0866; FMN hydrolase / 5-amino-6-(5-phospho-D-ribitylamino)uracil phosphatase: yigB (SFxv_4237).
5) New starting compound: D-Ribulose 5-phosphate => L-3,4-Dihydroxybutan-2-one 4-phosphate. D-Ribulose 5-phosphate <=> L-3,4-Dihydroxybutan-2-one 4-phosphate + Formate (R07281, EC 4.1.99.12). Catalysed by 3,4-dihydroxy 2-butanone 4-phosphate synthase: ribB (SFxv_3382).
6) 5-Amino-6-(1-D-ribitylamino)uracil + L-3,4-Dihydroxybutan-2-one 4-phosphate => 6,7-Dimethyl-8-(D-ribityl)lumazine. 5-Amino-6-(1-D-ribitylamino)uracil + L-3,4-Dihydroxybutan-2-one 4-phosphate <=> 6,7-Dimethyl-8-(D-ribityl)lumazine + 2 H2O + Orthophosphate (R04457, EC 2.5.1.78). Catalysed by 6,7-dimethyl-8-ribityllumazine synthase: ribE (SFxv_0392).
7) 6,7-Dimethyl-8-(D-ribityl)lumazine => Riboflavin. 2 6,7-Dimethyl-8-(D-ribityl)lumazine <=> Riboflavin + 5-Amino-6-(1-D-ribitylamino)uracil (R00066, EC 2.5.1.9). Catalysed by riboflavin synthase: ribC (SFxv_1898).
8) Riboflavin => FMN. ATP + Riboflavin <=> ADP + FMN (R00549, EC 2.7.1.26). Catalysed by riboflavin kinase / FMN adenylyltransferase: ribF (SFxv_0023).
9) FMN => FAD. ATP + FMN <=> Diphosphate + FAD (R00161, EC 2.7.7.2). Catalysed by riboflavin kinase / FMN adenylyltransferase: ribF.

[Further reactions]
FMN => Riboflavin. FMN + H2O <=> Riboflavin + Orthophosphate (R00548, EC 3.1.3.102, 3.1.3.2). Catalysed by 4-phytase / acid phosphatase: appA (SFxv_1064); acid phosphatase (class B): aphA (SFxv_4525); acid phosphatase (class A): phoN2 (SFxv_4833), phoN1 (SFxv_5037); FMN hydrolase / 5-amino-6-(5-phospho-D-ribitylamino)uracil phosphatase: SFxv_0866; FMN hydrolase / 5-amino-6-(5-phospho-D-ribitylamino)uracil phosphatase: yigB.
Riboflavin => Reduced riboflavin. Reduced riboflavin + NADP+ <=> Riboflavin + NADPH + H+ (R05707, EC 1.5.1.41). Catalysed by NAD(P)H-flavin reductase: fre (SFxv_4273).
FMN => Reduced FMN. Reduced FMN + NAD+ <=> FMN + NADH + H+ (R05705, EC 1.5.1.36, 1.5.1.41). Catalysed by flavin reductase (NADH): SFxv_4767; NAD(P)H-flavin reductase: fre.
Dimethylallyl phosphate + Reduced FMN => Prenylated FMNH2. Dimethylallyl phosphate + Reduced FMN <=> Prenylated FMNH2 + Orthophosphate (R11225, EC 2.5.1.129). Catalysed by flavin prenyltransferase: ubiX (SFxv_2632), SFxv_3029.
FMN => Reduced FMN. Reduced FMN + NADP+ <=> FMN + NADPH + H+ (R05706, EC 1.5.1.38). Catalysed by FMN reductase: ssuE (SFxv_1014).
Riboflavin => Reduced riboflavin. Reduced riboflavin + NAD+ <=> Riboflavin + NADH + H+ (R09750, EC 1.5.1.36, 1.5.1.41). Catalysed by flavin reductase (NADH): SFxv_4767; NAD(P)H-flavin reductase: fre.
FAD => FADH2. FADH2 + NAD+ <=> FAD + NADH + H+ (R09748, EC 1.5.1.36). Catalysed by flavin reductase (NADH): SFxv_4767.
Dimethylallyl diphosphate => Dimethylallyl phosphate. Dimethylallyl diphosphate + H2O <=> Dimethylallyl phosphate + Orthophosphate (R12896, EC 3.6.1.-). Catalysed by ADP-ribose diphosphatase: nudF (SFxv_3375); phosphatase NudJ: nudJ (SFxv_1314).
Prenol => Dimethylallyl phosphate. Prenol + ATP <=> Dimethylallyl phosphate + ADP (R12897, EC 2.7.1.-). Catalysed by hydroxyethylthiazole kinase: thiM (SFxv_2394).

The pathway described above: Riboflavin metabolism - Shigella flexneri 2002017 (serotype Fxv)
KEGG pathway sfe00740
Class: Metabolism > Metabolism of cofactors and vitamins

[Modules complete in this genome]
Riboflavin biosynthesis, plants and bacteria, GTP => riboflavin/FMN/FAD (M00125)
